One subsystem of Jerby2010_Liver_Metabolism (synthetichealth/synthea), a genome-scale metabolic model of Homo sapiens: 10 reactions and 8 genes.

- L-Ascorbate + 2 Fe3+ => Dehydroascorbate + 2 Fe2+ + 2 H+ in the extracellular. Fe(III) reduction (ascorbate), encoded by CYBRD1.
- 5-Amino-4-oxopentanoate [cytoplasm] <=> 5-Amino-4-oxopentanoate [mitochondrion]. 5-Aminolevulinate mitochondrial transport, no gene assigned.
- 2 5-Amino-4-oxopentanoate => 2 H2O + H+ + Porphobilinogen in the cytoplasm. porphobilinogen synthase (EC 4.2.1.24), encoded by (ALAD) or (ALAD).
- H2O + 4 Porphobilinogen => Hydroxymethylbilane + 4 Ammonium in the cytoplasm. hydroxymethylbilane synthase (EC 2.5.1.61, 4.3.1.8), encoded by HMBS.
- Hydroxymethylbilane => H2O + Uroporphyrinogen III in the cytoplasm. uroporphyrinogen-III synthase (EC 4.2.1.75), encoded by UROS.
- 4 H+ + Uroporphyrinogen III => 4 CO2 + Coproporphyrinogen III in the cytoplasm. uroporphyrinogen decarboxylase (uroporphyrinogen III) (EC 4.1.1.37), encoded by UROD.
- Coproporphyrinogen III + 2 H+ + O2 => 2 CO2 + 2 H2O + Protoporphyrinogen IX in the cytoplasm. coproporphyrinogen oxidase (O2 required) (EC 1.3.3.3), encoded by CPOX.
- Protoporphyrinogen IX [cytoplasm] <=> Protoporphyrinogen IX [mitochondrion]. protoporphyrinogen IX mitochondrial transport, no gene assigned.
- 3 O2 + 2 Protoporphyrinogen IX => 6 H2O + 2 Protoporphyrin in the mitochondrion. protoporphyrinogen oxidase, mitochondrial (EC 1.3.3.4), encoded by PPOX.
- Fe2+ + Protoporphyrin => 2 H+ + Protoheme in the mitochondrion. Ferrochelatase, mitochondrial (EC 4.99.1.1), encoded by (FECH) or (FECH).

Subsystem: Heme Biosynthesis